SRR9220428.asm1 (Gibbons-Lab/2021_microbiome_course_data): Reactions with no subsystem
Organism: an organism or community that the file does not name
55 reactions and 49 genes.

reaction | equation | compartment | EC | gene rule | PMID
Aryl alcohol dehydrogenase | Nicotinamide adenine dinucleotide - reduced + Phenylacetaldehyde ⇌ Nicotinamide adenine dinucleotide + Phenylethyl alcohol | cytosol | - | k141_30_3 | -
Acyl-CoA dehydrogenase (decanoyl-CoA) | Decanoyl-CoA (n-C10:0CoA) + Nicotinamide adenine dinucleotide → Trans-Dec-2-enoyl-CoA + H+ + Nicotinamide adenine dinucleotide - reduced | cytosol | 1.3.99.3 | k141_121_5 | -
Acyl-CoA dehydrogenase (dodecanoyl-CoA) | Dodecanoyl-CoA (n-C12:0CoA) + Nicotinamide adenine dinucleotide → Trans-Dodec-2-enoyl-CoA + H+ + Nicotinamide adenine dinucleotide - reduced | cytosol | - | k141_121_5 | -
Aconitase I | Citrate ⇌ Cis-Aconitate + H2O | cytosol | - | k141_56_23 | -
Aconitase II | Cis-Aconitate + H2O ⇌ Isocitrate | cytosol | - | k141_56_23 | -
Phosphoadenylyl selenate reductase  thioredoxin | 3'-Phosphoadenylylselenate + Reduced thioredoxin → 2 H+ + Adenosine 3',5'-bisphosphate + Selenite + Oxidized thioredoxin | cytosol | - | k141_127_16 or k141_147_2 or k141_155_41 | -
Phosphoribosylaminoimidazole carboxylase | 5-amino-1-(5-phospho-D-ribosyl)imidazole + ATP + CO2 + H2O → 5-Carboxyamino-1-(5-phospho-D-ribosyl)imidazole + ADP + 2 H+ + Phosphate | cytosol | - | k141_59_48 | -
Phosphoribosylaminoimidazole carboxymutase | 5-Carboxyamino-1-(5-phospho-D-ribosyl)imidazole → 5-amino-1-(5-phospho-D-ribosyl)imidazole-4-carboxylate | cytosol | - | k141_59_47 | -
Anthranilate synthase (NH3) | Chorismate + Ammonia → Anthranilate + H2O + Pyruvate | cytosol | - | k141_178_89 and k141_68_123 | -
Pyruvate acetaldehydetransferase (decarboxylating) | 2 H+ + Pyruvate + Thiamine diphosphate → 2-(alpha-Hydroxyethyl)thiamine diphosphate + CO2 | cytosol | - | k141_127_4 and k141_56_60 and k141_99_107 | -
2-aceto-2-hydroxybutanoate synthase | 2-(alpha-Hydroxyethyl)thiamine diphosphate + 2-Oxobutanoate → (S)-2-Aceto-2-hydroxybutanoate + H+ + Thiamine diphosphate | cytosol | - | k141_127_4 and k141_56_60 and k141_99_107 | -
PDC | 2-(alpha-Hydroxyethyl)thiamine diphosphate ⇌ Acetaldehyde + Thiamine diphosphate | cytosol | - | - | -
Biomass reaction | 0.000223 10-Formyltetrahydrofolate + 0.513689 L-Alanine + 0.000223 S-Adenosyl-L-methionine + 0.295792 L-Arginine + 0.241055 L-Asparagine + 0.241055 L-Aspartate + 54.1248 ATP + 0.005205 Calcium + 0.005205 Chloride + 0.000576 Coenzyme A + 0.0001 Co2+ + 0.133508 CTP + 0.000709 Copper + 0.09158 L-Cysteine + 0.026166 DATP + 0.027017 DCTP + 0.027017 DGTP + 0.026166 DTTP + 0.000223 Flavin adenine dinucleotide oxidized + 0.006715 Fe2+ + 0.007808 Iron (Fe3+) + 0.26316 L-Glutamine + 0.26316 L-Glutamate + 0.612638 Glycine + 0.215096 GTP + 48.6015 H2O + 0.094738 L-Histidine + 0.290529 L-Isoleucine + 0.195193 Potassium + 0.450531 L-Leucine + 0.343161 L-Lysine + 0.153686 L-Methionine + 0.008675 Magnesium + 0.000223 5,10-Methylenetetrahydrofolate + 0.000691 Manganese + 0.0001 Menaquinol 8 + 0.001831 Nicotinamide adenine dinucleotide + 0.000447 Nicotinamide adenine dinucleotide phosphate + 0.185265 L-Phenylalanine + 0.221055 L-Proline + 0.000223 Pyridoxal 5'-phosphate + 0.000223 Riboflavin C17H20N4O6 + 0.215792 L-Serine + 0.004338 Sulfate + 0.000223 5,6,7,8-Tetrahydrofolate + 0.000223 Thiamine diphosphate + 0.253687 L-Threonine + 0.056843 L-Tryptophan + 0.137896 L-Tyrosine + 0.1 Undecaprenyl-diphospho-N-acetylmuramoyl-(N-acetylglucosamine)-L-ala-D-glu-meso-2,6-diaminopimeloyl-D-ala-D-ala + 0.144104 UTP + 0.423162 L-Valine + 0.000341 Zinc → 53.95 ADP + 53.95 H+ + 53.9457 Phosphate + 0.773903 Diphosphate | cytosol | - | - | -
Acetolactate synthase | 2-(alpha-Hydroxyethyl)thiamine diphosphate + Pyruvate → (S)-2-Acetolactate + H+ + Thiamine diphosphate | cytosol | - | k141_127_4 and k141_56_60 and k141_99_107 | -
L-alanine dehydrogenase | 2 H+ + Nicotinamide adenine dinucleotide - reduced + Ammonia + Pyruvate → L-Alanine + H2O + Nicotinamide adenine dinucleotide | cytosol | - | k141_60_90 | -
L-asparaginase | L-Asparagine + H2O → L-Aspartate + H+ + Ammonia | cytosol | - | k141_81_149 | -
L-aspartate oxidase (deaminating; oxaloacetate) | L-Aspartate + H2O + O2 → Hydrogen peroxide + H+ + Ammonia + Oxaloacetate | cytosol | - | k141_155_33 | -
Catalase  periplasm | 2 Hydrogen peroxide → 2 H2O + O2 | periplasm | - | k141_178_167 | -
Carbamate kinase | ATP + CO2 + Ammonia → ADP + Carbamoyl phosphate + H+ | cytosol | - | k141_147_24 | -
CTP synthase (NH3) | ATP + Ammonia + UTP → ADP + CTP + H+ + Phosphate | cytosol | - | k141_179_124 | -
Cyanate aminohydrolase | Cyanate + 2 H+ + Bicarbonate → 2 CO2 + Ammonia | cytosol | - | k141_121_90 | -
Dihydromonapterin reductase | Dihydromonapterin + H+ + Nicotinamide adenine dinucleotide - reduced → Nicotinamide adenine dinucleotide + Tetrahydromonapterin | cytosol | - | k141_176_20 | -
Diaminohydroxyphosphoribosylaminopyrimidine deaminase | 2 5 Diamino 6 hydroxy 4 5 phosphoribosylamino pyrimidine + H2O → 5-Amino-6-(5'-phosphoribosylamino)uracil + Ammonia | cytosol | - | k141_152_26 | -
FGFT | N2-Formyl-N1-(5-phospho-D-ribosyl)glycinamide + 2 H+ + 5,6,7,8-Tetrahydrofolate → N1-(5-Phospho-D-ribosyl)glycinamide + H2O + 5,10-Methenyltetrahydrofolate | cytosol | - | k141_178_49 or k141_99_219 | -
Flavodoxin reductase (NADPH) | Flavodoxin (oxidized) - obsolete + H+ + Nicotinamide adenine dinucleotide phosphate - reduced → Flavodoxin (reduced) - obsolete + Nicotinamide adenine dinucleotide phosphate | cytosol | 1.19.1.1 | (k141_140_76 and k141_176_107) or (k141_140_76 and k141_50_59) | -
Carboxylic acid dissociation | H+ + Bicarbonate ⇌ Carbonic acid | cytosol | - | none (spontaneous) | -
Histidinol dehydrogenase | L-Histidinol + Nicotinamide adenine dinucleotide → 2 H+ + L-Histidinal + Nicotinamide adenine dinucleotide - reduced | cytosol | - | k141_48_120 | -
Histidinal dehydrogenase | H2O + L-Histidinal + Nicotinamide adenine dinucleotide → H+ + L-Histidine + Nicotinamide adenine dinucleotide - reduced | cytosol | - | k141_48_120 | -
Hydroxymethylbilane synthase | H2O + 4 Porphobilinogen → 4 H+ + Hydroxymethylbilane + 4 Ammonia | cytosol | - | k141_127_37 | -
Malolactic enzyme | H+ + L-Malate → CO2 + L-Lactate | cytosol | - | k141_30_4 | -
2C-methyl-D-erythritol 2,4 cyclodiphosphate dehydratase (FRDX) | 2-C-methyl-D-erythritol 2,4-cyclodiphosphate + 2 Reduced ferredoxin + H+ → 2 Oxidized ferredoxin + 1-hydroxy-2-methyl-2-(E)-butenyl 4-diphosphate + H2O | cytosol | - | k141_99_238 | -
NADH peroxidase | Hydrogen peroxide + H+ + Nicotinamide adenine dinucleotide - reduced → 2 H2O + Nicotinamide adenine dinucleotide | cytosol | 1.11.1.1 | k141_179_52 or (k141_176_50 and k141_176_51) | -
NADH oxidase | H+ + Nicotinamide adenine dinucleotide - reduced + O2 → Hydrogen peroxide + Nicotinamide adenine dinucleotide | cytosol | 1.6.3.1, 1.6.3.3 | k141_176_51 or k141_179_52 | -
Phosphonate hydrogenase (periplasm) | H2O + Phosphonate → Hydrogen + Phosphate | periplasm | - | k141_145_11 | -
Prenyl transferase | Farnesyl diphosphate + 4 Isopentenyl diphosphate → All-trans-Heptaprenyl diphosphate + 4 Diphosphate | cytosol | - | k141_162_214 | -
L-threonine deaminase | L-Threonine → 2-Oxobutanoate + H+ + Ammonia | cytosol | - | k141_127_8 | -
Thymidine kinase GTPThymidine | GTP + Thymidine → DTMP + GDP + H+ | cytosol | - | k141_171_36 | -
Tryptophan synthase | C'-(3-Indolyl)-glycerol 3-phosphate → Glyceraldehyde 3-phosphate + Indole | cytosol | - | k141_171_13 and k141_171_14 | -
Tryptophan synthase | Indole + L-Serine ⇌ H2O + L-Tryptophan | cytosol | - | k141_171_13 and k141_171_14 | -
Aromatic amino acid aminotransferase phenylalanine | Indolepyruvate + L-Phenylalanine ⇌ Phenylpyruvate + L-Tryptophan | cytosol | - | k141_176_45 | -
Aromatic amino acid aminotransferase phenylalanine | 4-Methyl-2-oxopentanoate + L-Phenylalanine ⇌ L-Leucine + Phenylpyruvate | cytosol | - | k141_176_45 | -
Aromatic amino acid aminotransferase tryptophan | 4-Methyl-2-oxopentanoate + L-Tryptophan ⇌ Indolepyruvate + L-Leucine | cytosol | - | k141_176_45 | -
Aromatic amino acid aminotransferase tryptophan | (S)-3-Methyl-2-oxopentanoate + L-Tryptophan ⇌ L-Isoleucine + Indolepyruvate | cytosol | - | k141_176_45 | -
Aromatic amino acid aminotransferase phenylalanine | (S)-3-Methyl-2-oxopentanoate + L-Phenylalanine ⇌ L-Isoleucine + Phenylpyruvate | cytosol | - | k141_176_45 | -
Aromatic amino acid aminotransferase tyrosine | (S)-3-Methyl-2-oxopentanoate + L-Tyrosine ⇌ 3-(4-Hydroxyphenyl)pyruvate + L-Isoleucine | cytosol | - | k141_176_45 | -
Aromatic amino acid aminotransferase tyrosine | 4-Methyl-2-oxopentanoate + L-Tyrosine ⇌ 3-(4-Hydroxyphenyl)pyruvate + L-Leucine | cytosol | - | k141_176_45 | -
Aromatic amino acid aminotransferase tyrosine | Phenylpyruvate + L-Tyrosine ⇌ 3-(4-Hydroxyphenyl)pyruvate + L-Phenylalanine | cytosol | - | k141_176_45 | -
Aromatic amino acid aminotransferase tyrosine | Indolepyruvate + L-Tyrosine ⇌ 3-(4-Hydroxyphenyl)pyruvate + L-Tryptophan | cytosol | - | k141_176_45 | -
Phosphoadenylyl selenate reductase  glutaredoxin | 3'-Phosphoadenylylselenate + Glutaredoxin (reduced) → Glutaredoxin (oxidized) + 2 H+ + Adenosine 3',5'-bisphosphate + Selenite | cytosol | - | k141_62_17 | -
Glutaredoxin reductase | Glutaredoxin (oxidized) + 2 Reduced glutathione → Glutaredoxin (reduced) + Oxidized glutathione | cytosol | 1.8.4.2 | k141_29_88 or k141_62_17 or k141_81_83 or k141_94_61 | -
Glutamine synthetase | ATP + L-Glutamate + Ammonia → ADP + L-Glutamine + Phosphate | cytosol | - | k141_140_17 | -
Glutaminase | L-Glutamine + H2O → L-Glutamate + H+ + Ammonia | cytosol | - | k141_60_41 | -
Glutamyl tRNA synthetase | ATP + L-Glutamate + TRNA (Glu) → AMP + L-Glutamyl-tRNA(Glu) + Diphosphate | cytosol | - | k141_99_130 | -
Glycine oxidoreductase (NADH) | Glyoxylate + 2 H+ + Nicotinamide adenine dinucleotide - reduced + Ammonia → Glycine + H2O + Nicotinamide adenine dinucleotide | cytosol | - | k141_60_90 | -
Glycine oxidase | Glycine + H2O + O2 → Glyoxylate + Hydrogen peroxide + H+ + Ammonia | cytosol | - | k141_169_17 | -